Metabolic pathways - Staphylococcus xylosus C2a (part 1 of 6)
KEGG pathway sxo01100
Organism: Staphylococcus xylosus C2a (Prokaryotes > Bacteria > Bacilli > Staphylococcus)
The steps and any description are KEGG's general ones. This genome's genes are matched to them by orthology.
Class: Pathway map

[Fatty acid biosynthesis, elongation (module M00083, complete in this genome)]
1) Acetyl-[acyl-carrier protein] + Malonyl-[acyl-carrier protein] <=> Acetoacetyl-[acp]. Acetyl-[acyl-carrier protein] + Malonyl-[acyl-carrier protein] <=> Acetoacetyl-[acp] + CO2 + Acyl-carrier protein (R04355, EC 2.3.1.179). Catalysed by 3-oxoacyl-[acyl-carrier-protein] synthase II: fabF (SXYL_01943).
2) Acetoacetyl-[acp] <=> (3R)-3-Hydroxybutanoyl-[acyl-carrier protein]. (3R)-3-Hydroxybutanoyl-[acyl-carrier protein] + NADP+ <=> Acetoacetyl-[acp] + NADPH + H+ (R04533, EC 1.1.1.100). Catalysed by 3-oxoacyl-[acyl-carrier protein] reductase: SXYL_01602, SXYL_01646, fabG (SXYL_01654).
3) (3R)-3-Hydroxybutanoyl-[acyl-carrier protein] <=> But-2-enoyl-[acyl-carrier protein]. (3R)-3-Hydroxybutanoyl-[acyl-carrier protein] <=> But-2-enoyl-[acyl-carrier protein] + H2O (R04428, EC 4.2.1.59). Catalysed by 3-hydroxyacyl-[acyl-carrier-protein] dehydratase: fabZ (SXYL_00834).
4) But-2-enoyl-[acyl-carrier protein] <=> Butyryl-[acp]. Butyryl-[acp] + NAD+ <=> But-2-enoyl-[acyl-carrier protein] + NADH + H+ (R04429, EC 1.3.1.9). Catalysed by enoyl-[acyl-carrier protein] reductase I: fabI (SXYL_01921). Alternatively: Butyryl-[acp] + NADP+ <=> But-2-enoyl-[acyl-carrier protein] + NADPH + H+ (R04430, EC 1.3.1.10). Catalysed by enoyl-[acyl-carrier protein] reductase I: fabI.
5) Butyryl-[acp] + Malonyl-[acyl-carrier protein] <=> 3-Oxohexanoyl-[acp]. Butyryl-[acp] + Malonyl-[acyl-carrier protein] <=> 3-Oxohexanoyl-[acp] + CO2 + Acyl-carrier protein (R04952, EC 2.3.1.179). Catalysed by 3-oxoacyl-[acyl-carrier-protein] synthase II: fabF.
6) 3-Oxohexanoyl-[acp] <=> (3R)-3-Hydroxyhexanoyl-[acyl-carrier protein]. (3R)-3-Hydroxyhexanoyl-[acyl-carrier protein] + NADP+ <=> 3-Oxohexanoyl-[acp] + NADPH + H+ (R04953, EC 1.1.1.100). Catalysed by 3-oxoacyl-[acyl-carrier protein] reductase: SXYL_01602, SXYL_01646, fabG.
7) (3R)-3-Hydroxyhexanoyl-[acyl-carrier protein] <=> trans-Hex-2-enoyl-[acp]. (3R)-3-Hydroxyhexanoyl-[acyl-carrier protein] <=> trans-Hex-2-enoyl-[acp] + H2O (R04954, EC 4.2.1.59). Catalysed by 3-hydroxyacyl-[acyl-carrier-protein] dehydratase: fabZ.
8) trans-Hex-2-enoyl-[acp] <=> Hexanoyl-[acp]. Hexanoyl-[acp] + NAD+ <=> trans-Hex-2-enoyl-[acp] + NADH + H+ (R04955, EC 1.3.1.9). Catalysed by enoyl-[acyl-carrier protein] reductase I: fabI. Alternatively: Hexanoyl-[acp] + NADP+ <=> trans-Hex-2-enoyl-[acp] + NADPH + H+ (R04956, EC 1.3.1.10). Catalysed by enoyl-[acyl-carrier protein] reductase I: fabI.
9) Hexanoyl-[acp] + Malonyl-[acyl-carrier protein] <=> 3-Oxooctanoyl-[acp]. Hexanoyl-[acp] + Malonyl-[acyl-carrier protein] <=> 3-Oxooctanoyl-[acp] + CO2 + Acyl-carrier protein (R04957, EC 2.3.1.179). Catalysed by 3-oxoacyl-[acyl-carrier-protein] synthase II: fabF.
10) 3-Oxooctanoyl-[acp] <=> (3R)-3-Hydroxyoctanoyl-[acyl-carrier protein]. (3R)-3-Hydroxyoctanoyl-[acyl-carrier protein] + NADP+ <=> 3-Oxooctanoyl-[acp] + NADPH + H+ (R04536, EC 1.1.1.100). Catalysed by 3-oxoacyl-[acyl-carrier protein] reductase: SXYL_01602, SXYL_01646, fabG.
11) (3R)-3-Hydroxyoctanoyl-[acyl-carrier protein] <=> trans-Oct-2-enoyl-[acp]. (3R)-3-Hydroxyoctanoyl-[acyl-carrier protein] <=> trans-Oct-2-enoyl-[acp] + H2O (R04537, EC 4.2.1.59). Catalysed by 3-hydroxyacyl-[acyl-carrier-protein] dehydratase: fabZ.
12) trans-Oct-2-enoyl-[acp] <=> Octanoyl-[acp]. Octanoyl-[acp] + NAD+ <=> trans-Oct-2-enoyl-[acp] + NADH + H+ (R04958, EC 1.3.1.9). Catalysed by enoyl-[acyl-carrier protein] reductase I: fabI. Alternatively: Octanoyl-[acp] + NADP+ <=> trans-Oct-2-enoyl-[acp] + NADPH + H+ (R04959, EC 1.3.1.10). Catalysed by enoyl-[acyl-carrier protein] reductase I: fabI.
13) Octanoyl-[acp] + Malonyl-[acyl-carrier protein] <=> 3-Oxodecanoyl-[acp]. Octanoyl-[acp] + Malonyl-[acyl-carrier protein] <=> 3-Oxodecanoyl-[acp] + CO2 + Acyl-carrier protein (R04960, EC 2.3.1.179). Catalysed by 3-oxoacyl-[acyl-carrier-protein] synthase II: fabF.
14) 3-Oxodecanoyl-[acp] <=> (3R)-3-Hydroxydecanoyl-[acyl-carrier protein]. (3R)-3-Hydroxydecanoyl-[acyl-carrier protein] + NADP+ <=> 3-Oxodecanoyl-[acp] + NADPH (R04534, EC 1.1.1.100). Catalysed by 3-oxoacyl-[acyl-carrier protein] reductase: SXYL_01602, SXYL_01646, fabG.
15) (3R)-3-Hydroxydecanoyl-[acyl-carrier protein] <=> trans-Dec-2-enoyl-[acp]. (3R)-3-Hydroxydecanoyl-[acyl-carrier protein] <=> trans-Dec-2-enoyl-[acp] + H2O (R04535, EC 4.2.1.59). Catalysed by 3-hydroxyacyl-[acyl-carrier-protein] dehydratase: fabZ.
16) trans-Dec-2-enoyl-[acp] <=> Decanoyl-[acp]. Decanoyl-[acp] + NAD+ <=> trans-Dec-2-enoyl-[acp] + NADH + H+ (R04961, EC 1.3.1.9). Catalysed by enoyl-[acyl-carrier protein] reductase I: fabI. Alternatively: Decanoyl-[acp] + NADP+ <=> trans-Dec-2-enoyl-[acp] + NADPH + H+ (R04962, EC 1.3.1.10). Catalysed by enoyl-[acyl-carrier protein] reductase I: fabI.
17) Decanoyl-[acp] + Malonyl-[acyl-carrier protein] <=> 3-Oxododecanoyl-[acp]. Decanoyl-[acp] + Malonyl-[acyl-carrier protein] <=> 3-Oxododecanoyl-[acp] + CO2 + Acyl-carrier protein (R04963, EC 2.3.1.179). Catalysed by 3-oxoacyl-[acyl-carrier-protein] synthase II: fabF.
18) 3-Oxododecanoyl-[acp] <=> (3R)-3-Hydroxydodecanoyl-[acyl-carrier protein]. (3R)-3-Hydroxydodecanoyl-[acyl-carrier protein] + NADP+ <=> 3-Oxododecanoyl-[acp] + NADPH + H+ (R04964, EC 1.1.1.100). Catalysed by 3-oxoacyl-[acyl-carrier protein] reductase: SXYL_01602, SXYL_01646, fabG.
19) (3R)-3-Hydroxydodecanoyl-[acyl-carrier protein] <=> trans-Dodec-2-enoyl-[acp]. (3R)-3-Hydroxydodecanoyl-[acyl-carrier protein] <=> trans-Dodec-2-enoyl-[acp] + H2O (R04965, EC 4.2.1.59). Catalysed by 3-hydroxyacyl-[acyl-carrier-protein] dehydratase: fabZ.
20) trans-Dodec-2-enoyl-[acp] <=> Dodecanoyl-[acyl-carrier protein]. Dodecanoyl-[acyl-carrier protein] + NAD+ <=> trans-Dodec-2-enoyl-[acp] + NADH + H+ (R04724, EC 1.3.1.9). Catalysed by enoyl-[acyl-carrier protein] reductase I: fabI. Alternatively: Dodecanoyl-[acyl-carrier protein] + NADP+ <=> trans-Dodec-2-enoyl-[acp] + NADPH + H+ (R04725, EC 1.3.1.10). Catalysed by enoyl-[acyl-carrier protein] reductase I: fabI.
21) Dodecanoyl-[acyl-carrier protein] + Malonyl-[acyl-carrier protein] <=> 3-Oxotetradecanoyl-[acp]. Dodecanoyl-[acyl-carrier protein] + Malonyl-[acyl-carrier protein] <=> 3-Oxotetradecanoyl-[acp] + CO2 + Acyl-carrier protein (R04726, EC 2.3.1.179). Catalysed by 3-oxoacyl-[acyl-carrier-protein] synthase II: fabF.
22) 3-Oxotetradecanoyl-[acp] <=> (3R)-3-Hydroxytetradecanoyl-[acyl-carrier protein]. (3R)-3-Hydroxytetradecanoyl-[acyl-carrier protein] + NADP+ <=> 3-Oxotetradecanoyl-[acp] + NADPH + H+ (R04566, EC 1.1.1.100). Catalysed by 3-oxoacyl-[acyl-carrier protein] reductase: SXYL_01602, SXYL_01646, fabG.
23) (3R)-3-Hydroxytetradecanoyl-[acyl-carrier protein] <=> trans-Tetradec-2-enoyl-[acp]. (3R)-3-Hydroxytetradecanoyl-[acyl-carrier protein] <=> trans-Tetradec-2-enoyl-[acp] + H2O (R04568, EC 4.2.1.59). Catalysed by 3-hydroxyacyl-[acyl-carrier-protein] dehydratase: fabZ.
24) trans-Tetradec-2-enoyl-[acp] <=> Tetradecanoyl-[acp]. Tetradecanoyl-[acp] + NAD+ <=> trans-Tetradec-2-enoyl-[acp] + NADH + H+ (R04966, EC 1.3.1.9). Catalysed by enoyl-[acyl-carrier protein] reductase I: fabI. Alternatively: Tetradecanoyl-[acp] + NADP+ <=> trans-Tetradec-2-enoyl-[acp] + NADPH + H+ (R04967, EC 1.3.1.10). Catalysed by enoyl-[acyl-carrier protein] reductase I: fabI.
25) Tetradecanoyl-[acp] + Malonyl-[acyl-carrier protein] <=> 3-Oxohexadecanoyl-[acp]. Tetradecanoyl-[acp] + Malonyl-[acyl-carrier protein] <=> 3-Oxohexadecanoyl-[acp] + CO2 + Acyl-carrier protein (R04968, EC 2.3.1.179). Catalysed by 3-oxoacyl-[acyl-carrier-protein] synthase II: fabF.
26) 3-Oxohexadecanoyl-[acp] <=> (3R)-3-Hydroxypalmitoyl-[acyl-carrier protein]. (3R)-3-Hydroxypalmitoyl-[acyl-carrier protein] + NADP+ <=> 3-Oxohexadecanoyl-[acp] + NADPH + H+ (R04543, EC 1.1.1.100). Catalysed by 3-oxoacyl-[acyl-carrier protein] reductase: SXYL_01602, SXYL_01646, fabG.
27) (3R)-3-Hydroxypalmitoyl-[acyl-carrier protein] <=> trans-Hexadec-2-enoyl-[acp]. (3R)-3-Hydroxypalmitoyl-[acyl-carrier protein] <=> trans-Hexadec-2-enoyl-[acp] + H2O (R04544, EC 4.2.1.59). Catalysed by 3-hydroxyacyl-[acyl-carrier-protein] dehydratase: fabZ.
28) trans-Hexadec-2-enoyl-[acp] <=> Hexadecanoyl-[acp]. Hexadecanoyl-[acp] + NAD+ <=> trans-Hexadec-2-enoyl-[acp] + NADH + H+ (R04969, EC 1.3.1.9). Catalysed by enoyl-[acyl-carrier protein] reductase I: fabI. Alternatively: Hexadecanoyl-[acp] + NADP+ <=> trans-Hexadec-2-enoyl-[acp] + NADPH + H+ (R04970, EC 1.3.1.10). Catalysed by enoyl-[acyl-carrier protein] reductase I: fabI.

[Citrate cycle (TCA cycle, Krebs cycle) (module M00009, complete in this genome)]
1) Acetyl-CoA + Oxaloacetate <=> Citrate. Citrate + CoA <=> Acetyl-CoA + H2O + Oxaloacetate (R00351, EC 2.3.3.1). Catalysed by citrate synthase: SXYL_01172.
2) Citrate <=> Isocitrate. Citrate <=> cis-Aconitate + H2O (R01325, EC 4.2.1.3). Catalysed by aconitate hydratase: acnA (SXYL_01534). Then: Isocitrate <=> cis-Aconitate + H2O (R01900, EC 4.2.1.3). Catalysed by aconitate hydratase: acnA. Alternatively: Citrate <=> Isocitrate (R01324, EC 4.2.1.3). Catalysed by aconitate hydratase: acnA.
3) Isocitrate <=> 2-Oxoglutarate. Isocitrate + NADP+ <=> Oxalosuccinate + NADPH + H+ (R01899, EC 1.1.1.42). Catalysed by isocitrate dehydrogenase: icd (SXYL_01173). Then: Oxalosuccinate <=> 2-Oxoglutarate + CO2 (R00268, EC 1.1.1.42). Catalysed by isocitrate dehydrogenase: icd. Alternatively: Isocitrate + NADP+ <=> 2-Oxoglutarate + CO2 + NADPH + H+ (R00267, EC 1.1.1.42). Catalysed by isocitrate dehydrogenase: icd.
4) 2-Oxoglutarate + Enzyme N6-(lipoyl)lysine => [Dihydrolipoyllysine-residue succinyltransferase] S-succinyldihydrolipoyllysine. 2-Oxoglutarate + Thiamin diphosphate <=> 3-Carboxy-1-hydroxypropyl-ThPP + CO2 (R00621, EC 1.2.4.2). Catalysed by 2-oxoglutarate dehydrogenase E1 component: odhA (SXYL_01429). Then: 3-Carboxy-1-hydroxypropyl-ThPP + Enzyme N6-(lipoyl)lysine <=> [Dihydrolipoyllysine-residue succinyltransferase] S-succinyldihydrolipoyllysine + Thiamin diphosphate (R03316, EC 1.2.4.2). Catalysed by 2-oxoglutarate dehydrogenase E1 component: odhA. Alternatively: 2-Oxoglutarate + Enzyme N6-(lipoyl)lysine <=> [Dihydrolipoyllysine-residue succinyltransferase] S-succinyldihydrolipoyllysine + CO2 (R01700, EC 1.2.4.2). Catalysed by 2-oxoglutarate dehydrogenase E1 component: odhA.
5) [Dihydrolipoyllysine-residue succinyltransferase] S-succinyldihydrolipoyllysine => Succinyl-CoA + Enzyme N6-(dihydrolipoyl)lysine. Succinyl-CoA + Enzyme N6-(dihydrolipoyl)lysine <=> CoA + [Dihydrolipoyllysine-residue succinyltransferase] S-succinyldihydrolipoyllysine (R02570, EC 2.3.1.61). Catalysed by 2-oxoglutarate dehydrogenase E2 component (dihydrolipoamide succinyltransferase): odhB (SXYL_01430).
6) Enzyme N6-(dihydrolipoyl)lysine <=> Enzyme N6-(lipoyl)lysine. Enzyme N6-(dihydrolipoyl)lysine + NAD+ <=> Enzyme N6-(lipoyl)lysine + NADH + H+ (R07618, EC 1.8.1.4). Catalysed by dihydrolipoyl dehydrogenase: lpdA (SXYL_01337), pdhD (SXYL_01839).
  Alternative to steps 4-5: 2-Oxoglutarate <=> Succinyl-CoA. 2 Reduced ferredoxin + Succinyl-CoA + CO2 + 2 H+ <=> 2 Oxidized ferredoxin + 2-Oxoglutarate + CoA (R01197, EC 1.2.7.11, 1.2.7.3). Catalysed by 2-oxoglutarate/2-oxoacid ferredoxin oxidoreductase subunit alpha: SXYL_01593; 2-oxoglutarate/2-oxoacid ferredoxin oxidoreductase subunit beta: SXYL_01592.
7) Succinyl-CoA <=> Succinate. ATP + Succinate + CoA <=> ADP + Orthophosphate + Succinyl-CoA (R00405, EC 6.2.1.5). Catalysed by succinyl-CoA synthetase alpha subunit: sucD (SXYL_01636); succinyl-CoA synthetase beta subunit: sucC (SXYL_01637).
8) Succinate <=> Fumarate. Quinone + Succinate <=> Hydroquinone + Fumarate (R02164, EC 1.3.5.1). Catalysed by succinate dehydrogenase flavoprotein subunit: sdhA (SXYL_01794); succinate dehydrogenase iron-sulfur subunit: sdhB (SXYL_01793); succinate dehydrogenase cytochrome b subunit: sdhC (SXYL_01795).
9) Fumarate <=> (S)-Malate. (S)-Malate <=> Fumarate + H2O (R01082, EC 4.2.1.2). Catalysed by fumarate hydratase, class II: fumC (SXYL_01012).
10) (S)-Malate <=> Oxaloacetate. (S)-Malate + NAD+ <=> Oxaloacetate + NADH + H+ (R00342, EC 1.1.1.37). Catalysed by malate dehydrogenase: mdh (SXYL_02158). Alternatively: (S)-Malate + Quinone <=> Oxaloacetate + Hydroquinone (R00361, EC 1.1.5.4). Catalysed by malate dehydrogenase (quinone): mqo2 (SXYL_00170), mqo1 (SXYL_00579).

[Tetrahydrofolate biosynthesis, GTP => THF (module M00126, complete in this genome)]
1) GTP <=> Formamidopyrimidine nucleoside triphosphate. GTP + H2O <=> Formamidopyrimidine nucleoside triphosphate (R00428, EC 3.5.4.16). Catalysed by GTP cyclohydrolase IB: folE2 (SXYL_02295).
2) Formamidopyrimidine nucleoside triphosphate <=> 2,5-Diaminopyrimidine nucleoside triphosphate. Formamidopyrimidine nucleoside triphosphate + H2O <=> 2,5-Diaminopyrimidine nucleoside triphosphate + Formate (R05046, EC 3.5.4.16). Catalysed by GTP cyclohydrolase IB: folE2.
3) 2,5-Diaminopyrimidine nucleoside triphosphate <=> 2,5-Diamino-6-(5'-triphosphoryl-3',4'-trihydroxy-2'-oxopentyl)-amino-4-oxopyrimidine (R05048, EC 3.5.4.16). Catalysed by GTP cyclohydrolase IB: folE2.
4) 2,5-Diamino-6-(5'-triphosphoryl-3',4'-trihydroxy-2'-oxopentyl)-amino-4-oxopyrimidine <=> 7,8-Dihydroneopterin 3'-triphosphate. 7,8-Dihydroneopterin 3'-triphosphate + H2O <=> 2,5-Diamino-6-(5'-triphosphoryl-3',4'-trihydroxy-2'-oxopentyl)-amino-4-oxopyrimidine (R04639, EC 3.5.4.16). Catalysed by GTP cyclohydrolase IB: folE2.
5) 7,8-Dihydroneopterin 3'-triphosphate <=> Dihydroneopterin phosphate. Reaction R04638. No gene is listed for this step.
6) Dihydroneopterin phosphate <=> 7,8-Dihydroneopterin. Reaction R04621. No gene is listed for this step.
  Alternative to steps 5-6: 7,8-Dihydroneopterin 3'-triphosphate <=> 7,8-Dihydroneopterin. 7,8-Dihydroneopterin 3'-triphosphate + 3 H2O <=> 7,8-Dihydroneopterin + 3 Orthophosphate (R04620, EC 3.1.3.1). Catalysed by alkaline phosphatase: phoB (SXYL_00635).
7) 7,8-Dihydroneopterin <=> 6-(Hydroxymethyl)-7,8-dihydropterin. 7,8-Dihydroneopterin <=> Glycolaldehyde + 6-(Hydroxymethyl)-7,8-dihydropterin (R03504, EC 4.1.2.25). Catalysed by 7,8-dihydroneopterin aldolase/epimerase/oxygenase: folB (SXYL_02415).
8) 6-(Hydroxymethyl)-7,8-dihydropterin <=> 6-Hydroxymethyl-7,8-dihydropterin diphosphate. ATP + 6-(Hydroxymethyl)-7,8-dihydropterin <=> AMP + 6-Hydroxymethyl-7,8-dihydropterin diphosphate (R03503, EC 2.7.6.3). Catalysed by 2-amino-4-hydroxy-6-hydroxymethyldihydropteridine diphosphokinase: folK (SXYL_02414).
9) From the product of step 7: 6-(Hydroxymethyl)-7,8-dihydropterin <=> Dihydropteroate. 6-(Hydroxymethyl)-7,8-dihydropterin + 4-Aminobenzoate <=> Dihydropteroate + H2O (R03066, EC 2.5.1.15). Catalysed by dihydropteroate synthase: folP (SXYL_02416).
10) From the product of step 8: 6-Hydroxymethyl-7,8-dihydropterin diphosphate <=> Dihydropteroate. 6-Hydroxymethyl-7,8-dihydropterin diphosphate + 4-Aminobenzoate <=> Diphosphate + Dihydropteroate (R03067, EC 2.5.1.15). Catalysed by dihydropteroate synthase: folP.
11) Dihydropteroate <=> Dihydrofolate. ATP + Dihydropteroate + L-Glutamate <=> ADP + Orthophosphate + Dihydrofolate (R02237, EC 6.3.2.12, 6.3.2.17). Catalysed by dihydrofolate synthase / folylpolyglutamate synthase: folC (SXYL_01203).
12) Dihydrofolate <=> Tetrahydrofolate. Tetrahydrofolate + NAD+ <=> Dihydrofolate + NADH + H+ (R00936, EC 1.5.1.3). Catalysed by dihydrofolate reductase: folA (SXYL_01417). Alternatively: Tetrahydrofolate + NADP+ <=> Dihydrofolate + NADPH + H+ (R00939, EC 1.5.1.3). Catalysed by dihydrofolate reductase: folA.

[Pentose phosphate pathway (Pentose phosphate cycle) (module M00004, complete in this genome)]
1) beta-D-Glucose 6-phosphate <=> D-Glucono-1,5-lactone 6-phosphate. beta-D-Glucose 6-phosphate + NADP+ <=> D-Glucono-1,5-lactone 6-phosphate + NADPH + H+ (R02736, EC 1.1.1.363, 1.1.1.49). Catalysed by glucose-6-phosphate 1-dehydrogenase: zwf (SXYL_01353). Alternatively: beta-D-Glucose 6-phosphate + NAD+ <=> D-Glucono-1,5-lactone 6-phosphate + NADH + H+ (R10907, EC 1.1.1.363). Catalysed by glucose-6-phosphate 1-dehydrogenase: zwf.
2) D-Glucono-1,5-lactone 6-phosphate <=> 6-Phospho-D-gluconate. D-Glucono-1,5-lactone 6-phosphate + H2O <=> 6-Phospho-D-gluconate (R02035, EC 3.1.1.31). Catalysed by 6-phosphogluconolactonase: SXYL_00916.
3) 6-Phospho-D-gluconate <=> D-Ribulose 5-phosphate. 6-Phospho-D-gluconate + NADP+ <=> D-Ribulose 5-phosphate + CO2 + NADPH + H+ (R01528, EC 1.1.1.44). Catalysed by 6-phosphogluconate dehydrogenase: gndA (SXYL_01349). Alternatively: 6-Phospho-D-gluconate + NAD+ <=> D-Ribulose 5-phosphate + CO2 + NADH + H+ (R10221, EC 1.1.1.343). Catalysed by 6-phosphogluconate dehydrogenase: gndA.
4) D-Ribulose 5-phosphate <=> D-Xylulose 5-phosphate (R01529, EC 5.1.3.1). Catalysed by ribulose-phosphate 3-epimerase: rpe (SXYL_01666).
5) From the product of step 3: D-Ribulose 5-phosphate <=> D-Ribose 5-phosphate. D-Ribose 5-phosphate <=> D-Ribulose 5-phosphate (R01056, EC 5.3.1.6). Catalysed by ribose 5-phosphate isomerase A: rpiA (SXYL_00612); ribose 5-phosphate isomerase B: rpi (SXYL_00568).
6) D-Ribose 5-phosphate + D-Xylulose 5-phosphate <=> Sedoheptulose 7-phosphate + D-Glyceraldehyde 3-phosphate. Sedoheptulose 7-phosphate + D-Glyceraldehyde 3-phosphate <=> D-Ribose 5-phosphate + D-Xylulose 5-phosphate (R01641, EC 2.2.1.1). Catalysed by transketolase: tkt (SXYL_01542).
7) Sedoheptulose 7-phosphate + D-Glyceraldehyde 3-phosphate <=> D-Erythrose 4-phosphate + D-Fructose 6-phosphate (R08575, EC 2.2.1.2). Catalysed by transaldolase: tal (SXYL_01089).
8) D-Erythrose 4-phosphate + D-Xylulose 5-phosphate <=> D-Fructose 6-phosphate + D-Glyceraldehyde 3-phosphate. D-Fructose 6-phosphate + D-Glyceraldehyde 3-phosphate <=> D-Erythrose 4-phosphate + D-Xylulose 5-phosphate (R01067, EC 2.2.1.1). Catalysed by transketolase: tkt.
9) D-Fructose 6-phosphate <=> alpha-D-Glucose 6-phosphate. alpha-D-Glucose 6-phosphate <=> D-Fructose 6-phosphate (R13199, EC 5.3.1.9). Catalysed by glucose-6-phosphate isomerase: pgi (SXYL_01960).
10) alpha-D-Glucose 6-phosphate <=> beta-D-Glucose 6-phosphate (R02739, EC 5.3.1.9). Catalysed by glucose-6-phosphate isomerase: pgi.

[Valine/isoleucine biosynthesis, pyruvate => valine / 2-oxobutanoate => isoleucine (module M00019, complete in this genome)]
1) Pyruvate <=> (S)-2-Acetolactate. (S)-2-Acetolactate + CO2 <=> 2 Pyruvate (R00226, EC 2.2.1.6). Catalysed by acetolactate synthase I/II/III large subunit: ilvB (SXYL_00874); acetolactate synthase I/III small subunit: ilvN (SXYL_00873).
2) (S)-2-Acetolactate <=> 3-Hydroxy-3-methyl-2-oxobutanoic acid (R05071, EC 1.1.1.86). Catalysed by ketol-acid reductoisomerase: ilvC (SXYL_00872).
3) 3-Hydroxy-3-methyl-2-oxobutanoic acid => (R)-2,3-Dihydroxy-3-methylbutanoate. (R)-2,3-Dihydroxy-3-methylbutanoate + NADP+ <=> 3-Hydroxy-3-methyl-2-oxobutanoic acid + NADPH + H+ (R04440, EC 1.1.1.86). Catalysed by ketol-acid reductoisomerase: ilvC.
  Alternative to steps 2-3: (S)-2-Acetolactate => (R)-2,3-Dihydroxy-3-methylbutanoate. (R)-2,3-Dihydroxy-3-methylbutanoate + NADP+ <=> (S)-2-Acetolactate + NADPH + H+ (R04439, EC 1.1.1.86). Catalysed by ketol-acid reductoisomerase: ilvC.
4) (R)-2,3-Dihydroxy-3-methylbutanoate <=> 3-Methyl-2-oxobutanoic acid. (R)-2,3-Dihydroxy-3-methylbutanoate <=> 3-Methyl-2-oxobutanoic acid + H2O (R04441, EC 4.2.1.9). Catalysed by dihydroxy-acid dehydratase: ilvD1 (SXYL_00875), ilvD2 (SXYL_02469).
5) 3-Methyl-2-oxobutanoic acid <=> L-Valine. L-Valine + 2-Oxoglutarate <=> 3-Methyl-2-oxobutanoic acid + L-Glutamate (R01214, EC 2.6.1.42). Catalysed by branched-chain amino acid aminotransferase: ilvE (SXYL_02307).
6) New starting compound: 2-Oxobutanoate <=> (S)-2-Aceto-2-hydroxybutanoate. Pyruvate + 2-Oxobutanoate <=> (S)-2-Aceto-2-hydroxybutanoate + CO2 (R08648, EC 2.2.1.6). Catalysed by acetolactate synthase I/II/III large subunit: ilvB; acetolactate synthase I/III small subunit: ilvN.
7) (S)-2-Aceto-2-hydroxybutanoate <=> (R)-3-Hydroxy-3-methyl-2-oxopentanoate (R05069, EC 1.1.1.86). Catalysed by ketol-acid reductoisomerase: ilvC.
8) (R)-3-Hydroxy-3-methyl-2-oxopentanoate => (R)-2,3-Dihydroxy-3-methylpentanoate. (R)-2,3-Dihydroxy-3-methylpentanoate + NADP+ <=> (R)-3-Hydroxy-3-methyl-2-oxopentanoate + NADPH + H+ (R05068, EC 1.1.1.86). Catalysed by ketol-acid reductoisomerase: ilvC.
9) (R)-2,3-Dihydroxy-3-methylpentanoate <=> (S)-3-Methyl-2-oxopentanoic acid. (R)-2,3-Dihydroxy-3-methylpentanoate <=> (S)-3-Methyl-2-oxopentanoic acid + H2O (R05070, EC 4.2.1.9). Catalysed by dihydroxy-acid dehydratase: ilvD1, ilvD2.
10) (S)-3-Methyl-2-oxopentanoic acid <=> L-Isoleucine. L-Isoleucine + 2-Oxoglutarate <=> (S)-3-Methyl-2-oxopentanoic acid + L-Glutamate (R02199, EC 2.6.1.42). Catalysed by branched-chain amino acid aminotransferase: ilvE.

[De novo purine biosynthesis, PRPP + glutamine => IMP (module M00048, complete in this genome)]
1) 5-Phospho-alpha-D-ribose 1-diphosphate + L-Glutamine <=> 5-Phosphoribosylamine. 5-Phosphoribosylamine + Diphosphate + L-Glutamate <=> L-Glutamine + 5-Phospho-alpha-D-ribose 1-diphosphate + H2O (R01072, EC 2.4.2.14). Catalysed by amidophosphoribosyltransferase: purF (SXYL_01865).
2) 5-Phosphoribosylamine <=> 5'-Phosphoribosylglycinamide. ATP + 5-Phosphoribosylamine + Glycine <=> ADP + Orthophosphate + 5'-Phosphoribosylglycinamide (R04144, EC 6.3.4.13). Catalysed by phosphoribosylamine---glycine ligase: purD (SXYL_01861).
3) 5'-Phosphoribosylglycinamide <=> 5'-Phosphoribosyl-N-formylglycinamide. 10-Formyltetrahydrofolate + 5'-Phosphoribosylglycinamide <=> Tetrahydrofolate + 5'-Phosphoribosyl-N-formylglycinamide (R04325, EC 2.1.2.2). Catalysed by phosphoribosylglycinamide formyltransferase 1: purN (SXYL_01863).
4) 5'-Phosphoribosyl-N-formylglycinamide <=> 2-(Formamido)-N1-(5'-phosphoribosyl)acetamidine. ATP + 5'-Phosphoribosyl-N-formylglycinamide + L-Glutamine + H2O <=> ADP + Orthophosphate + 2-(Formamido)-N1-(5'-phosphoribosyl)acetamidine + L-Glutamate (R04463, EC 6.3.5.3). Catalysed by phosphoribosylformylglycinamidine synthase subunit PurS: purS (SXYL_01868); phosphoribosylformylglycinamidine synthase subunit PurQ / glutaminase: purQ (SXYL_01867); phosphoribosylformylglycinamidine synthase subunit PurL: purL (SXYL_01866).
5) 2-(Formamido)-N1-(5'-phosphoribosyl)acetamidine <=> Aminoimidazole ribotide. ATP + 2-(Formamido)-N1-(5'-phosphoribosyl)acetamidine <=> ADP + Orthophosphate + Aminoimidazole ribotide (R04208, EC 6.3.3.1). Catalysed by phosphoribosylformylglycinamidine cyclo-ligase: purM (SXYL_01864).
6) Aminoimidazole ribotide <=> 5-Carboxyamino-1-(5-phospho-D-ribosyl)imidazole. ATP + Aminoimidazole ribotide + HCO3- <=> ADP + Orthophosphate + 5-Carboxyamino-1-(5-phospho-D-ribosyl)imidazole (R07404, EC 6.3.4.18). Catalysed by 5-(carboxyamino)imidazole ribonucleotide synthase: purK (SXYL_01870).
7) 5-Carboxyamino-1-(5-phospho-D-ribosyl)imidazole <=> 1-(5-Phospho-D-ribosyl)-5-amino-4-imidazolecarboxylate (R07405, EC 5.4.99.18). Catalysed by 5-(carboxyamino)imidazole ribonucleotide mutase: purE (SXYL_01871).
8) 1-(5-Phospho-D-ribosyl)-5-amino-4-imidazolecarboxylate <=> 1-(5'-Phosphoribosyl)-5-amino-4-(N-succinocarboxamide)-imidazole. ATP + 1-(5-Phospho-D-ribosyl)-5-amino-4-imidazolecarboxylate + L-Aspartate <=> ADP + Orthophosphate + 1-(5'-Phosphoribosyl)-5-amino-4-(N-succinocarboxamide)-imidazole (R04591, EC 6.3.2.6). Catalysed by phosphoribosylaminoimidazole-succinocarboxamide synthase: purC (SXYL_01869).
9) 1-(5'-Phosphoribosyl)-5-amino-4-(N-succinocarboxamide)-imidazole <=> 1-(5'-Phosphoribosyl)-5-amino-4-imidazolecarboxamide. 1-(5'-Phosphoribosyl)-5-amino-4-(N-succinocarboxamide)-imidazole <=> Fumarate + 1-(5'-Phosphoribosyl)-5-amino-4-imidazolecarboxamide (R04559, EC 4.3.2.2). Catalysed by adenylosuccinate lyase: purB (SXYL_00928).
10) 1-(5'-Phosphoribosyl)-5-amino-4-imidazolecarboxamide <=> 1-(5'-Phosphoribosyl)-5-formamido-4-imidazolecarboxamide. 10-Formyltetrahydrofolate + 1-(5'-Phosphoribosyl)-5-amino-4-imidazolecarboxamide <=> Tetrahydrofolate + 1-(5'-Phosphoribosyl)-5-formamido-4-imidazolecarboxamide (R04560, EC 2.1.2.3). Catalysed by phosphoribosylaminoimidazolecarboxamide formyltransferase / IMP cyclohydrolase: purH (SXYL_01862).
11) 1-(5'-Phosphoribosyl)-5-formamido-4-imidazolecarboxamide <=> IMP. IMP + H2O <=> 1-(5'-Phosphoribosyl)-5-formamido-4-imidazolecarboxamide (R01127, EC 3.5.4.10). Catalysed by phosphoribosylaminoimidazolecarboxamide formyltransferase / IMP cyclohydrolase: purH.

[Glycolysis (Embden-Meyerhof pathway), glucose => pyruvate (module M00001, complete in this genome)]
1) alpha-D-Glucose <=> alpha-D-Glucose 6-phosphate. ATP + alpha-D-Glucose <=> ADP + alpha-D-Glucose 6-phosphate (R01786, EC 2.7.1.2). Catalysed by glucokinase: glkA (SXYL_01308).
2) alpha-D-Glucose 6-phosphate <=> D-Fructose 6-phosphate. Reaction R13199 (pgi), as in step 9 of module M00004.
3) D-Fructose 6-phosphate <=> D-Fructose 1,6-bisphosphate. ATP + D-Fructose 6-phosphate <=> ADP + D-Fructose 1,6-bisphosphate (R00756, EC 2.7.1.11). Catalysed by 6-phosphofructokinase 1: pfkA (SXYL_01169).
4) D-Fructose 1,6-bisphosphate <=> Glycerone phosphate + D-Glyceraldehyde 3-phosphate (R01068, EC 4.1.2.13). Catalysed by fructose-bisphosphate aldolase, class I: fda (SXYL_00221); fructose-bisphosphate aldolase, class II: fba (SXYL_00808).
5) Glycerone phosphate <=> D-Glyceraldehyde 3-phosphate. D-Glyceraldehyde 3-phosphate <=> Glycerone phosphate (R01015, EC 5.3.1.1). Catalysed by triosephosphate isomerase (TIM): tpiA (SXYL_02068).
6) D-Glyceraldehyde 3-phosphate <=> 3-Phospho-D-glyceroyl phosphate. D-Glyceraldehyde 3-phosphate + Orthophosphate + NAD+ <=> 3-Phospho-D-glyceroyl phosphate + NADH + H+ (R01061, EC 1.2.1.12, 1.2.1.59). Catalysed by glyceraldehyde 3-phosphate dehydrogenase (phosphorylating): gapA1 (SXYL_02070); glyceraldehyde-3-phosphate dehydrogenase (NAD(P)+) (phosphorylating): gapA2 (SXYL_01179). Alternatively: D-Glyceraldehyde 3-phosphate + Orthophosphate + NADP+ <=> 3-Phospho-D-glyceroyl phosphate + NADPH + H+ (R01063, EC 1.2.1.59). Catalysed by glyceraldehyde-3-phosphate dehydrogenase (NAD(P)+) (phosphorylating): gapA2.
7) 3-Phospho-D-glyceroyl phosphate <=> 3-Phospho-D-glycerate. ATP + 3-Phospho-D-glycerate <=> ADP + 3-Phospho-D-glyceroyl phosphate (R01512, EC 2.7.2.3). Catalysed by phosphoglycerate kinase: pgk (SXYL_02069).
8) 3-Phospho-D-glycerate <=> 2-Phospho-D-glycerate. 2-Phospho-D-glycerate <=> 3-Phospho-D-glycerate (R01518, EC 5.4.2.11, 5.4.2.12). Catalysed by 2,3-bisphosphoglycerate-dependent phosphoglycerate mutase: gpmA (SXYL_00514), SXYL_02538; 2,3-bisphosphoglycerate-independent phosphoglycerate mutase: gpmI (SXYL_02067).
9) 2-Phospho-D-glycerate <=> Phosphoenolpyruvate. 2-Phospho-D-glycerate <=> Phosphoenolpyruvate + H2O (R00658, EC 4.2.1.11). Catalysed by enolase 1/2/3: eno (SXYL_02066).
10) Phosphoenolpyruvate <=> Pyruvate. ATP + Pyruvate <=> ADP + Phosphoenolpyruvate (R00200, EC 2.7.1.40). Catalysed by pyruvate kinase: pyk (SXYL_01170).

[Methionine biosynthesis, aspartate => homoserine => methionine (module M00017, complete in this genome)]
1) L-Aspartate <=> 4-Phospho-L-aspartate. ATP + L-Aspartate <=> ADP + 4-Phospho-L-aspartate (R00480, EC 2.7.2.4). Catalysed by aspartate kinase: SXYL_01480, SXYL_01558.
2) 4-Phospho-L-aspartate <=> L-Aspartate 4-semialdehyde. L-Aspartate 4-semialdehyde + Orthophosphate + NADP+ <=> 4-Phospho-L-aspartate + NADPH + H+ (R02291, EC 1.2.1.11). Catalysed by aspartate-semialdehyde dehydrogenase: asd (SXYL_01479).
3) L-Aspartate 4-semialdehyde <=> L-Homoserine. L-Homoserine + NAD+ <=> L-Aspartate 4-semialdehyde + NADH + H+ (R01773, EC 1.1.1.3). Catalysed by homoserine dehydrogenase: SXYL_01557. Alternatively: L-Homoserine + NADP+ <=> L-Aspartate 4-semialdehyde + NADPH + H+ (R01775, EC 1.1.1.3). Catalysed by homoserine dehydrogenase: SXYL_01557.
4) L-Homoserine <=> O-Succinyl-L-homoserine. Succinyl-CoA + L-Homoserine <=> CoA + O-Succinyl-L-homoserine (R01777, EC 2.3.1.46). Catalysed by homoserine O-acetyltransferase/O-succinyltransferase: SXYL_00012.
5) O-Succinyl-L-homoserine <=> L-Cystathionine. O-Succinyl-L-homoserine + L-Cysteine <=> L-Cystathionine + Succinate (R03260, EC 2.5.1.48). Catalysed by cystathionine gamma-synthase: SXYL_02641.
6) From the product of step 3: L-Homoserine <=> O-Phospho-L-homoserine. ATP + L-Homoserine <=> ADP + O-Phospho-L-homoserine (R01771, EC 2.7.1.39). Catalysed by homoserine kinase: thrB (SXYL_01555).
7) O-Phospho-L-homoserine <=> L-Cystathionine. Reaction R13363. No gene is listed for this step.
8) L-Cystathionine <=> L-Homocysteine. L-Cystathionine + H2O <=> L-Homocysteine + Ammonia + Pyruvate (R01286, EC 4.4.1.13). Catalysed by cysteine-S-conjugate beta-lyase: SXYL_02642.
9) L-Homocysteine <=> L-Methionine. 5-Methyltetrahydrofolate + L-Homocysteine <=> Tetrahydrofolate + L-Methionine (R00946, EC 2.1.1.13). Catalysed by methionine synthase / methylenetetrahydrofolate reductase (NADH): SXYL_02643. Alternatively: 5-Methyltetrahydropteroyltri-L-glutamate + L-Homocysteine <=> Tetrahydropteroyltri-L-glutamate + L-Methionine (R04405, EC 2.1.1.14). Catalysed by 5-methyltetrahydropteroyltriglutamate--homocysteine methyltransferase: metE (SXYL_02644).

[Riboflavin biosynthesis, plants and bacteria, GTP => riboflavin/FMN/FAD (module M00125, complete in this genome)]
1) GTP <=> 2,5-Diamino-6-(5-phospho-D-ribosylamino)pyrimidin-4(3H)-one. GTP + 4 H2O <=> Formate + 2,5-Diamino-6-(5-phospho-D-ribosylamino)pyrimidin-4(3H)-one + 2 Orthophosphate (R00425, EC 3.5.4.25). Catalysed by 3,4-dihydroxy 2-butanone 4-phosphate synthase / GTP cyclohydrolase II: ribBA (SXYL_01099).
2) 2,5-Diamino-6-(5-phospho-D-ribosylamino)pyrimidin-4(3H)-one <=> 5-Amino-6-(5'-phosphoribosylamino)uracil. 2,5-Diamino-6-(5-phospho-D-ribosylamino)pyrimidin-4(3H)-one + H2O <=> 5-Amino-6-(5'-phosphoribosylamino)uracil + Ammonia (R03459, EC 3.5.4.26). Catalysed by diaminohydroxyphosphoribosylaminopyrimidine deaminase / 5-amino-6-(5-phosphoribosylamino)uracil reductase: ribD (SXYL_01097).
3) 5-Amino-6-(5'-phosphoribosylamino)uracil <=> 5-Amino-6-(5'-phospho-D-ribitylamino)uracil. 5-Amino-6-(5'-phospho-D-ribitylamino)uracil + NADP+ <=> 5-Amino-6-(5'-phosphoribosylamino)uracil + NADPH + H+ (R03458, EC 1.1.1.193). Catalysed by diaminohydroxyphosphoribosylaminopyrimidine deaminase / 5-amino-6-(5-phosphoribosylamino)uracil reductase: ribD.
4) 5-Amino-6-(5'-phospho-D-ribitylamino)uracil <=> 5-Amino-6-(1-D-ribitylamino)uracil. 5-Amino-6-(5'-phospho-D-ribitylamino)uracil + H2O <=> 5-Amino-6-(1-D-ribitylamino)uracil + Orthophosphate (R07280, EC 3.1.3.104). Catalysed by 5-amino-6-(5-phospho-D-ribitylamino)uracil phosphatase: SXYL_01949.
5) New starting compound: D-Ribulose 5-phosphate <=> L-3,4-Dihydroxybutan-2-one 4-phosphate. D-Ribulose 5-phosphate <=> L-3,4-Dihydroxybutan-2-one 4-phosphate + Formate (R07281, EC 4.1.99.12). Catalysed by 3,4-dihydroxy 2-butanone 4-phosphate synthase / GTP cyclohydrolase II: ribBA.
6) 5-Amino-6-(1-D-ribitylamino)uracil + L-3,4-Dihydroxybutan-2-one 4-phosphate <=> 6,7-Dimethyl-8-(D-ribityl)lumazine. 5-Amino-6-(1-D-ribitylamino)uracil + L-3,4-Dihydroxybutan-2-one 4-phosphate <=> 6,7-Dimethyl-8-(D-ribityl)lumazine + 2 H2O + Orthophosphate (R04457, EC 2.5.1.78). Catalysed by 6,7-dimethyl-8-ribityllumazine synthase: ribH (SXYL_01100).
7) 6,7-Dimethyl-8-(D-ribityl)lumazine <=> Riboflavin. 2 6,7-Dimethyl-8-(D-ribityl)lumazine <=> Riboflavin + 5-Amino-6-(1-D-ribitylamino)uracil (R00066, EC 2.5.1.9). Catalysed by riboflavin synthase: ribE (SXYL_01098).
8) Riboflavin <=> FMN. ATP + Riboflavin <=> ADP + FMN (R00549, EC 2.7.1.26). Catalysed by riboflavin kinase / FMN adenylyltransferase: SXYL_01610.
9) FMN <=> FAD. ATP + FMN <=> Diphosphate + FAD (R00161, EC 2.7.7.2). Catalysed by riboflavin kinase / FMN adenylyltransferase: SXYL_01610.

[Gluconeogenesis, oxaloacetate => fructose-6P (module M00003, complete in this genome)]
1) Oxaloacetate <=> Phosphoenolpyruvate. ATP + Oxaloacetate <=> ADP + Phosphoenolpyruvate + CO2 (R00341, EC 4.1.1.49). Catalysed by phosphoenolpyruvate carboxykinase (ATP): pckA (SXYL_01083).
2) Phosphoenolpyruvate <=> 2-Phospho-D-glycerate. Reaction R00658 (eno), as in step 9 of module M00001.
3) 2-Phospho-D-glycerate <=> 3-Phospho-D-glycerate. Reaction R01518 (gpmA, SXYL_02538, gpmI), as in step 8 of module M00001.
4) 3-Phospho-D-glycerate <=> 3-Phospho-D-glyceroyl phosphate. Reaction R01512 (pgk), as in step 7 of module M00001.
5) 3-Phospho-D-glyceroyl phosphate <=> D-Glyceraldehyde 3-phosphate. Reaction R01061 (gapA1, gapA2), as in step 6 of module M00001. Alternatively: Reaction R01063 (gapA2), as in step 6 of module M00001.
6) D-Glyceraldehyde 3-phosphate <=> Glycerone phosphate. Reaction R01015 (tpiA), as in step 5 of module M00001.
7) Glycerone phosphate + D-Glyceraldehyde 3-phosphate <=> D-Fructose 1,6-bisphosphate. Reaction R01068 (fda, fba), as in step 4 of module M00001.
